KBase model GCF_000008365.1: Tryptophan metabolism
Organism: Mycoplasma mobile 163K
3 reactions.
The model file names no subsystems; reactions are grouped by the subsystem or pathway that their identifiers have in BiGG, VMH, KEGG or MetaCyc, so a group may be only a fragment of its pathway.

reaction | equation | compartment | EC | gene rule | PMID
L-Kynurenine hydrolase | L-Alanine + H+ + Anthranilate -> H2O + L-Kynurenine | cytosol | 3.7.1.3 | - | -
N-Formyl-L-kynurenine amidohydrolase | Formate + H+ + L-Kynurenine -> H2O + N-Formylkynurenine | cytosol | 3.5.1.9 | - | -
L-tryptophan:oxygen 2,3-oxidoreductase (decyclizing) | N-Formylkynurenine -> O2 + L-Tryptophan | cytosol | 1.13.11.11, 1.13.11.52 | - | -